Oxidative Phosphorylation in an organism or community that the file does not name
Subsystem of CP012831 (sDiegoMart/coralme), a genome-scale metabolic model of an organism or community that the file does not name. It holds 14 reactions and 42 genes.
The model file names no subsystems; reactions are grouped by the subsystem or pathway that their identifiers have in BiGG, VMH, KEGG or MetaCyc, so a group may be only a fragment of its pathway.

reaction | equation | compartment | EC | gene rule | PMID
ATP synthase (four protons for one ATP) (periplasm) | ADP [cytosol] + Phosphate [cytosol] + 4 H+ [periplasm] → ATP [cytosol] + H2O [cytosol] + 3 H+ [cytosol] | several | 3.6.3.14 | G_PA14_73260 [AO356_11710] and G_PA14_73310 [AO356_11690] and G_PA14_73230 [AO356_11725] and G_PA14_73240 [AO356_11720] and G_PA14_73300 [AO356_11695] and G_PA14_73290 [AO356_11700] and G_PA14_73250 [AO356_11715] and G_PA14_73280 [AO356_11705] and G_PA14_73320 [AO356_11685] | -
Ubiquinol   cytochrome c reductase | 2 H+ [cytosol] + Ubiquinol-8 [cytosol] + 2 Ferricytochrome c [cytosol] → 2 H+ [periplasm] + Ubiquinone-8 [cytosol] + 2 Ferrocytochrome c [cytosol] | several | 1.10.2.2 | G_PA14_57570 [AO356_17065] and G_PA14_57560 [AO356_17070] and G_PA14_57540 [AO356_17075] | -
Glycerol-3-phosphate dehydrogenase (ubiquinone-8) | Glycerol 3-phosphate + Ubiquinone-8 → Dihydroxyacetone phosphate + Ubiquinol-8 | cytosol | 1.1.5.3 | G_PA14_17930 [AO356_18235] | -
Glucose dehydrogenase (ubiquinone-8 as acceptor) (periplasm) | H2O [periplasm] + Ubiquinone-8 [cytosol] + D-Glucose [periplasm] → H+ [periplasm] + Ubiquinol-8 [cytosol] + D-Gluconate [periplasm] | several | 1.1.5.2 | G_PA14_34970 [AO356_17600] | -
NADH dehydrogenase (ubiquinone-8 & 3 protons) (periplasm) | 4 H+ [cytosol] + NADH [cytosol] + Ubiquinone-8 [cytosol] → NAD+ [cytosol] + 3 H+ [periplasm] + Ubiquinol-8 [cytosol] | several | 1.6.5.3 | G_PA14_30020 [AO356_22070] and G_PA14_30010 [AO356_22065] and G_PA14_29990 [AO356_22060] and G_PA14_29980 [AO356_22055] and G_PA14_29970 [AO356_22050] and G_PA14_29940 [AO356_22045] and G_PA14_29930 [AO356_22040] and G_PA14_29920 [AO356_22035] and G_PA14_29900 [AO356_22030] and G_PA14_29890 [AO356_22025] and G_PA14_29880 [AO356_22020] and G_PA14_29860 [AO356_22015] and G_PA14_29850 [AO356_22010] | -
NADH dehydrogenase (ubiquinone-8 ) | H+ + NADH + Ubiquinone-8 → NAD+ + Ubiquinol-8 | cytosol | 1.6.5.2, 1.6.99.3 | G_PA14_58870 [AO356_15965] | -
NADPH Quinone Reductase (Ubiquinone-8) | H+ + NADPH + Ubiquinone-8 → NADP+ + Ubiquinol-8 | cytosol | 1.6.5.2, 1.6.5.5 | G_PA14_00250 [AO356_11305] | -
NAD transhydrogenase | NAD+ + NADPH → NADH + NADP+ | cytosol | 1.6.1.1, 1.6.1.2, 1.6.1.3 | G_PA14_25390 [AO356_02250] | -
NAD(P) transhydrogenase (periplasm) | NADH [cytosol] + NADP+ [cytosol] + 2 H+ [periplasm] → 2 H+ [cytosol] + NAD+ [cytosol] + NADPH [cytosol] | several | 1.6.1.1, 1.6.1.2 | G_PA14_02470 [AO356_10870] and G_PA14_02450 [AO356_10860] and G_PA14_02460 [AO356_10865] | -
Thioredoxin reductase (NADPH) | H+ + NADPH + Oxidized thioredoxin → NADP+ + Reduced thioredoxin | cytosol | 1.6.4.5, 1.8.1.9 | (G_PA14_69200 [AO356_12930] and G_PA14_53290 [AO356_16715]) or (G_PA14_30280 [AO356_22170] and G_PA14_69200 [AO356_12930]) | -
Succinate dehydrogenase (irreversible) | Succinate + Ubiquinone-8 → Fumarate + Ubiquinol-8 | cytosol | 1.3.5.1, 1.3.5.4 | G_PA14_44020 [AO356_19690] and G_PA14_44030 [AO356_19685] and G_PA14_44050 [AO356_19680] and G_PA14_44060 [AO356_19675] | -
Succinate dehydrogenase (irreversible) | Succinate + Ubiquinone-9 → Fumarate + Ubiquinol-9 | cytosol | 1.3.5.1, 1.3.5.4 | G_PA14_44020 [AO356_19690] and G_PA14_44030 [AO356_19685] and G_PA14_44050 [AO356_19680] and G_PA14_44060 [AO356_19675] | -
Nitrite Reductase (NADH) | 5 H+ + 3 NADH + Nitrite → 2 H2O + Ammonium + 3 NAD+ | cytosol | 1.7.1.15, 1.7.1.4 | G_PA14_41530 [AO356_02770] and G_PA14_41540 [AO356_02775] | -
Glucose dehydrogenase (ubiquinone-8 as acceptor) (periplasm) | H2O [periplasm] + D-Glucose [periplasm] + Ubiquinone-9 [cytosol] → H+ [periplasm] + D-Gluconate [periplasm] + Ubiquinol-9 [cytosol] | several | 1.1.5.2 | G_PA14_34970 [AO356_17600] | -

Genes: G_PA14_73260, G_PA14_73310, G_PA14_73230, G_PA14_73240, G_PA14_73300, G_PA14_73290, G_PA14_73250, G_PA14_73280, G_PA14_73320, G_PA14_57570, G_PA14_57560, G_PA14_57540, G_PA14_17930, G_PA14_34970, G_PA14_30020, G_PA14_30010, G_PA14_29990, G_PA14_29980, G_PA14_29970, G_PA14_29940, G_PA14_29930, G_PA14_29920, G_PA14_29900, G_PA14_29890, G_PA14_29880, G_PA14_29860, G_PA14_29850, G_PA14_58870, G_PA14_00250, G_PA14_25390, G_PA14_02470, G_PA14_02450, G_PA14_02460, G_PA14_69200, G_PA14_53290, G_PA14_30280, G_PA14_44020, G_PA14_44030, G_PA14_44050, G_PA14_44060, G_PA14_41530, G_PA14_41540